One subsystem of Pelethenecus_faecipullorum_corn_gapFilled_adapted (ParkinsonLab/Chicken_microbiome), a genome-scale metabolic model of an organism or community that the file does not name: 8 reactions and 4 genes.

reaction | equation | compartment | EC | gene rule | PMID
1-Deoxy-D-xylulose-5-phosphate pyruvate-lyase (carboxylating) | H+ + Pyruvate + Glyceraldehyde3-phosphate => CO2 + 1-deoxy-D-xylulose5-phosphate | cytosol | 2.2.1.7, 4.1.3.37 | k141_100_5766_7586 | -
1-Deoxy-D-xylulose-5-phosphate isomeroreductase | NADP + 2-C-methyl-D-erythritol4-phosphate <=> H+ + NADPH + 1-deoxy-D-xylulose5-phosphate | cytosol | 1.1.1.267 | k141_123_55544_54432 | -
(E)-4-hydroxy-3-methylbut-2-en-1-yl-diphosphate:protein-disulfide | 2-C-methyl-D-erythritol2-4-cyclodiphosphate + Protein dithiol => H2O + 1-Hydroxy-2-methyl-2-butenyl 4-diphosphate + Protein disulfide | cytosol | 1.17.7.1, 1.17.4.3 | k141_100_46685_45645 | -
isopentenyl-diphosphate:NAD(P)+ oxidoreductase | H+ + NADPH + 1-Hydroxy-2-methyl-2-butenyl 4-diphosphate => H2O + NADP + Isopentenyldiphosphate | cytosol | 1.17.7.4, 1.17.1.2 | k141_100_8601_7753 | -
dimethyallyl diphosphate:NADP+ oxidoreductase | H+ + NADPH + 1-Hydroxy-2-methyl-2-butenyl 4-diphosphate => H2O + NADP + DMAPP | cytosol | 1.17.7.4, 1.17.1.2 | k141_100_8601_7753 | -
1-hydroxy-2-methyl-2-(E)-butenyl 4-diphosphate reductase (dmpp) | H2O + NAD + DMAPP => H+ + NADH + 1-Hydroxy-2-methyl-2-butenyl 4-diphosphate | cytosol | 1.17.7.4, 1.17.1.2 | k141_100_8601_7753 | -
isopentenyl-diphosphate:NAD+ oxidoreductase | H+ + NADH + 1-Hydroxy-2-methyl-2-butenyl 4-diphosphate => H2O + NAD + Isopentenyldiphosphate | cytosol | 1.17.7.4, 1.17.1.2 | k141_100_8601_7753 | -
(E)-4-hydroxy-3-methylbut-2-enyl-diphosphate synthase | 2 H+ + 2-C-methyl-D-erythritol2-4-cyclodiphosphate + 2 Reducedferredoxin => H2O + 1-Hydroxy-2-methyl-2-butenyl 4-diphosphate + 2 Oxidizedferredoxin | cytosol | 1.17.7.3 | k141_100_46685_45645 | -

Subsystem: methylerythritol phosphate pathway II